C5-Branched dibasic acid metabolism in Saccharomyces cerevisiae S288C
Subsystem of ecYeastGEM_HiT (SysBioChalmers/workshops), a genome-scale metabolic model of Saccharomyces cerevisiae S288C. It holds 7 reactions and 3 genes.

reaction | equation | compartment | EC | gene rule | PMID
arm_r_0016: 2-aceto-2-hydroxybutanoate synthase (arm) | 2-oxobutanoate + H+ + pyruvate → pmet_r_0016 | mitochondrion | - | (ILV6 and ILV2) or ILV2 | -
r_0016No1: 2-aceto-2-hydroxybutanoate synthase (No1) | pmet_r_0016 [mitochondrion] + 1.7253e-05 prot_P07342 [cytoplasm] + 1.7253e-05 prot_P25605 [cytoplasm] → (S)-2-acetyl-2-hydroxybutanoate [mitochondrion] + CO2 [mitochondrion] | several | - | ILV6 and ILV2 | -
r_0016No2: 2-aceto-2-hydroxybutanoate synthase (No2) | pmet_r_0016 [mitochondrion] + 1.7253e-05 prot_P07342 [cytoplasm] → (S)-2-acetyl-2-hydroxybutanoate [mitochondrion] + CO2 [mitochondrion] | several | - | ILV2 | -
r_0061No1: 3-isopropylmalate dehydrogenase (No1) | (2R,3S)-3-isopropylmalate + NAD + 3.0694e-05 prot_P04173 → (2S)-2-isopropyl-3-oxosuccinate + H+ + NADH | cytoplasm | - | LEU2 | -
arm_r_0097: acetolactate synthase (arm) | H+ + 2 pyruvate → pmet_r_0097 | mitochondrion | - | (ILV6 and ILV2) or ILV2 | -
r_0097No1: acetolactate synthase (No1) | 3.4507e-05 prot_P07342 [cytoplasm] + 3.4507e-05 prot_P25605 [cytoplasm] + pmet_r_0097 [mitochondrion] → 2-acetyllactic acid [mitochondrion] + CO2 [mitochondrion] | several | - | ILV6 and ILV2 | -
r_0097No2: acetolactate synthase (No2) | 3.4507e-05 prot_P07342 [cytoplasm] + pmet_r_0097 [mitochondrion] → 2-acetyllactic acid [mitochondrion] + CO2 [mitochondrion] | several | - | ILV2 | -

Genes: ILV6, ILV2, LEU2